Phenylalanine metabolism - Salinarchaeum sp. IM2453
KEGG pathway saim00360
Organism: Salinarchaeum sp. IM2453 (Prokaryotes > Archaea > Methanobacteriota > Salinarchaeum)
Derived from the reference map by orthology, which does not show that the pathway is active here.
Class: Metabolism > Amino acid metabolism

## Reactions
(3S)-3-Hydroxyadipyl-CoA => 3-Oxoadipyl-CoA. (3S)-3-Hydroxyadipyl-CoA + NAD+ <=> 3-Oxoadipyl-CoA + NADH + H+ (R06941, EC 1.1.1.157). Catalysed by 3-hydroxybutyryl-CoA dehydrogenase: K0C01_10970.
Phenylpyruvate <=> L-Phenylalanine. L-Phenylalanine + 2-Oxoglutarate <=> Phenylpyruvate + L-Glutamate (R00694, EC 2.6.1.1, 2.6.1.9). Catalysed by aspartate aminotransferase: K0C01_01340, K0C01_06595; histidinol-phosphate aminotransferase: hisC (K0C01_00610), K0C01_07355.
L-Phenylalanine => 2-Phenylacetamide. L-Phenylalanine + Oxygen <=> 2-Phenylacetamide + CO2 (R00698, EC 1.11.1.21). Catalysed by catalase-peroxidase: katG (K0C01_11465).
Phenylethyl alcohol <=> Phenylacetaldehyde. Phenylethyl alcohol + NAD+ <=> Phenylacetaldehyde + NADH + H+ (R02611, EC 1.1.1.90). Catalysed by aryl-alcohol dehydrogenase: K0C01_10660.
